# Metabolic pathways - Corynebacterium sp. sy039 (part 5 of 5)
KEGG pathway cory01100
Organism: Corynebacterium sp. sy039 (Prokaryotes > Bacteria > Actinomycetota > Corynebacterium)
Derived from the reference map by orthology, which does not show that the pathway is active here.

Further reactions
- Triacylated phosphatidyl-myo-inositol monomannoside <=> Triacylated phosphatidyl-myo-inositol dimannoside. GDP-D-mannose + Triacylated phosphatidyl-myo-inositol monomannoside <=> GDP + Triacylated phosphatidyl-myo-inositol dimannoside (R12041, EC 2.4.1.346). Catalysed by phosphatidyl-myo-inositol dimannoside synthase: FQV43_07020.
- Phosphatidyl-myo-inositol monomannoside <=> Phosphatidyl-myo-inositol dimannoside. GDP-D-mannose + Phosphatidyl-myo-inositol monomannoside <=> GDP + Phosphatidyl-myo-inositol dimannoside (R12040, EC 2.4.1.346). Catalysed by phosphatidyl-myo-inositol dimannoside synthase: FQV43_07020.
- 2-Polyprenyl-6-methoxy-1,4-benzoquinone <=> 2-Polyprenyl-3-methyl-6-methoxy-1,4-benzoquinone. 2-Polyprenyl-6-methoxy-1,4-benzoquinone + S-Adenosyl-L-methionine <=> 2-Polyprenyl-3-methyl-6-methoxy-1,4-benzoquinone + S-Adenosyl-L-homocysteine (R08774). Catalysed by demethylmenaquinone methyltransferase / 2-methoxy-6-polyprenyl-1,4-benzoquinol methylase: FQV43_08760.
- meso-2,6-Diaminoheptanedioate <=> UDP-N-acetylmuramoyl-L-alanyl-gamma-D-glutamyl-meso-2,6-diaminopimelate. ATP + UDP-N-acetylmuramoyl-L-alanyl-D-glutamate + meso-2,6-Diaminoheptanedioate <=> ADP + Orthophosphate + UDP-N-acetylmuramoyl-L-alanyl-gamma-D-glutamyl-meso-2,6-diaminopimelate (R02788, EC 6.3.2.13). Catalysed by UDP-N-acetylmuramoyl-L-alanyl-D-glutamate--2,6-diaminopimelate ligase: FQV43_06915.
- UDP-N-acetylmuramoyl-L-alanyl-gamma-D-glutamyl-meso-2,6-diaminopimelate <=> UDP-N-acetylmuramoyl-L-alanyl-D-glutamyl-6-carboxy-L-lysyl-D-alanyl-D-alanine. ATP + UDP-N-acetylmuramoyl-L-alanyl-gamma-D-glutamyl-meso-2,6-diaminopimelate + D-Alanyl-D-alanine <=> ADP + Orthophosphate + UDP-N-acetylmuramoyl-L-alanyl-D-glutamyl-6-carboxy-L-lysyl-D-alanyl-D-alanine (R04617, EC 6.3.2.10). Catalysed by UDP-N-acetylmuramoyl-tripeptide--D-alanyl-D-alanine ligase: FQV43_06910.
- UDP-N-acetylmuramoyl-L-alanyl-D-glutamyl-6-carboxy-L-lysyl-D-alanyl-D-alanine <=> Undecaprenyl-diphospho-N-acetylmuramoyl-L-alanyl-D-glutamyl-meso-2,6-diaminopimeloyl-D-alanyl-D-alanine. UDP-N-acetylmuramoyl-L-alanyl-D-glutamyl-6-carboxy-L-lysyl-D-alanyl-D-alanine + di-trans,poly-cis-Undecaprenyl phosphate <=> UMP + Undecaprenyl-diphospho-N-acetylmuramoyl-L-alanyl-D-glutamyl-meso-2,6-diaminopimeloyl-D-alanyl-D-alanine (R05630, EC 2.7.8.13). Catalysed by phospho-N-acetylmuramoyl-pentapeptide-transferase: FQV43_06905.
- Undecaprenyl-diphospho-N-acetylmuramoyl-L-alanyl-D-glutamyl-meso-2,6-diaminopimeloyl-D-alanyl-D-alanine <=> Undecaprenyl-diphospho-N-acetylmuramoyl-(N-acetylglucosamine)-L-alanyl-D-glutamyl-meso-2,6-diaminopimeloyl-D-alanyl-D-alanine. Undecaprenyl-diphospho-N-acetylmuramoyl-L-alanyl-D-glutamyl-meso-2,6-diaminopimeloyl-D-alanyl-D-alanine + UDP-N-acetyl-alpha-D-glucosamine <=> Undecaprenyl-diphospho-N-acetylmuramoyl-(N-acetylglucosamine)-L-alanyl-D-glutamyl-meso-2,6-diaminopimeloyl-D-alanyl-D-alanine + UDP (R05032, EC 2.4.1.227). Catalysed by UDP-N-acetylglucosamine--N-acetylmuramyl-(pentapeptide) pyrophosphoryl-undecaprenol N-acetylglucosamine transferase: murG (FQV43_06890).
- Sucrose <=> D-Glucose + D-Fructose. Sucrose + H2O <=> D-Fructose + D-Glucose (R00801, EC 3.2.1.26). Catalysed by beta-fructofuranosidase: FQV43_01695.
- UDP-glucose <=> alpha,alpha'-Trehalose 6-phosphate. UDP-glucose + alpha-D-Glucose 6-phosphate <=> UDP + alpha,alpha'-Trehalose 6-phosphate (R02737, EC 2.4.1.15). Catalysed by trehalose 6-phosphate synthase: FQV43_01575.
- O-Succinyl-L-homoserine <=> 2-Oxobutanoate. O-Succinyl-L-homoserine + H2O <=> 2-Oxobutanoate + Succinate + Ammonia (R00999, EC 2.5.1.48). Catalysed by cystathionine gamma-synthase: FQV43_08165.
- O-Succinyl-L-homoserine <=> L-Homocysteine. O-Succinyl-L-homoserine + Hydrogen sulfide <=> L-Homocysteine + Succinate (R01288, EC 2.5.1.48). Catalysed by cystathionine gamma-synthase: FQV43_08165.
- (Indol-3-yl)acetamide <=> Indole-3-acetate. (Indol-3-yl)acetamide + H2O <=> Indole-3-acetate + Ammonia (R03096, EC 3.5.1.4). Catalysed by amidase: FQV43_03370.
- 3-Hydroxyanthranilate <=> Cinnavalininate. 2 3-Hydroxyanthranilate + 4 Oxygen <=> Cinnavalininate + 2 Superoxide + 2 Hydrogen peroxide + 2 H+ (R02670, EC 1.11.1.6). Catalysed by catalase: FQV43_09645.
- Nicotinate D-ribonucleotide <=> Nicotinate. Nicotinate D-ribonucleotide + Diphosphate + ADP + Orthophosphate <=> Nicotinate + 5-Phospho-alpha-D-ribose 1-diphosphate + ATP + H2O + H+ (R01724, EC 6.3.4.21). Catalysed by nicotinate phosphoribosyltransferase: FQV43_08050.
- Nicotinate D-ribonucleoside <=> Nicotinate. Nicotinate D-ribonucleoside + Orthophosphate <=> Nicotinate + alpha-D-Ribose 1-phosphate + H+ (R02295, EC 2.4.2.1). Catalysed by purine-nucleoside phosphorylase: deoD.
- NAD+ <=> NADP+. ATP + NAD+ <=> ADP + NADP+ (R00104, EC 2.7.1.23). Catalysed by NAD+ kinase: FQV43_04810.
- dGDP <=> dGTP. dGTP + Pyruvate <=> dGDP + Phosphoenolpyruvate (R01858, EC 2.7.1.40). Catalysed by pyruvate kinase: pyk.
- dGDP <=> dGMP. ATP + dGMP <=> ADP + dGDP (R02090, EC 2.7.4.8). Catalysed by guanylate kinase: FQV43_05475.
- dCDP <=> dCMP. ATP + dCMP <=> ADP + dCDP (R01665, EC 2.7.4.25). Catalysed by CMP/dCMP kinase: FQV43_04880.
- 4-Guanidinobutanamide <=> 4-Guanidinobutanoate. 4-Guanidinobutanamide + H2O <=> 4-Guanidinobutanoate + Ammonia (R03180, EC 3.5.1.4). Catalysed by amidase: FQV43_03370.
- Indole <=> L-Tryptophan. L-Serine + Indole <=> L-Tryptophan + H2O (R00674, EC 4.2.1.20). Catalysed by tryptophan synthase alpha chain: trpA; tryptophan synthase beta chain: trpB.
- Pyridoxamine phosphate <=> Pyridoxamine. ATP + Pyridoxamine <=> ADP + Pyridoxamine phosphate (R02493, EC 2.7.1.35). Catalysed by pyridoxine kinase: pdxY.
- D-Gluconic acid <=> 6-Phospho-D-gluconate. ATP + D-Gluconic acid <=> ADP + 6-Phospho-D-gluconate (R01737, EC 2.7.1.12). Catalysed by gluconokinase: FQV43_06840.
- O-Phospho-L-serine <=> L-Cysteine. O-Phospho-L-serine + Hydrogen sulfide <=> L-Cysteine + Orthophosphate (R07274, EC 2.5.1.47). Catalysed by cysteine synthase: cysK.
- Thymine <=> Thymidine. Thymidine + Orthophosphate <=> Thymine + 2-Deoxy-D-ribose 1-phosphate (R01570, EC 2.4.2.4). Catalysed by thymidine phosphorylase: FQV43_07620.
- dTTP <=> dTMP. dTTP + H2O <=> dTMP + Diphosphate (R11323, EC 3.6.1.-). Catalysed by nucleoside triphosphate pyrophosphatase: FQV43_02135.
- 7,8-Diaminononanoate <=> 8-Amino-7-(carboxyamino)nonanoate. 7,8-Diaminononanoate + CO2 <=> 8-Amino-7-(carboxyamino)nonanoate (R12933, EC 6.3.3.3). Catalysed by dethiobiotin synthetase: bioD.
- 3-Hydroxypimeloyl-CoA <=> 3-Oxopimeloyl-CoA. 3-Hydroxypimeloyl-CoA + NAD+ <=> 3-Oxopimeloyl-CoA + NADH + H+ (R05305, EC 1.1.1.35). Catalysed by 3-hydroxyacyl-CoA dehydrogenase: FQV43_01720.
- Biotin <=> Biotinyl-5'-AMP. ATP + Biotin <=> Diphosphate + Biotinyl-5'-AMP (R01074, EC 6.3.4.15). Catalysed by BirA family transcriptional regulator, biotin operon repressor / biotin---[acetyl-CoA-carboxylase] ligase: FQV43_02155.
- Biotinyl-5'-AMP <=> Holo-[carboxylase]. Biotinyl-5'-AMP + Apo-[carboxylase] <=> AMP + Holo-[carboxylase] (R05145, EC 6.3.4.15). Catalysed by BirA family transcriptional regulator, biotin operon repressor / biotin---[acetyl-CoA-carboxylase] ligase: FQV43_02155.
- HCO3- <=> CO2. HCO3- + H+ <=> CO2 + H2O (R10092, EC 4.2.1.1). Catalysed by carbonic anhydrase: FQV43_01505.
- ADP-glucose <=> alpha-Maltose 1-phosphate. ADP-glucose + D-Glucose 1-phosphate <=> ADP + alpha-Maltose 1-phosphate (R11530, EC 2.4.1.342). Catalysed by alpha-maltose-1-phosphate synthase: glgA (FQV43_03525).
- alpha-Maltose 1-phosphate <=> Amylose. alpha-Maltose 1-phosphate + Amylose(n) <=> Orthophosphate + Amylose(n+2) (R09994, EC 2.4.99.16). Catalysed by starch synthase (maltosyl-transferring): FQV43_03855.
- Maltose <=> D-Glucose. Amylose + n D-Glucose <=> n Maltose (R05196, EC 2.4.1.25). Catalysed by 4-alpha-glucanotransferase: malQ.
- Tetrahydrobiopterin <=> 7,8-Dihydrobiopterin. Tetrahydrobiopterin + NADP+ <=> 7,8-Dihydrobiopterin + NADPH + H+ (R11765, EC 1.5.1.3). Catalysed by dihydrofolate reductase: FQV43_02780.
- L-Ornithine <=> L-Proline. L-Ornithine <=> L-Proline + Ammonia (R00671, EC 4.3.1.12). Catalysed by ornithine cyclodeaminase: FQV43_03385, FQV43_03395.
- Tyramine <=> 4-Hydroxyphenylacetaldehyde. Tyramine + H2O + Oxygen <=> 4-Hydroxyphenylacetaldehyde + Ammonia + Hydrogen peroxide (R02382, EC 1.4.3.-). Catalysed by tyramine oxidase subunit B: FQV43_07935.
- Dopamine <=> 3,4-Dihydroxyphenylacetaldehyde. Dopamine + H2O + Oxygen <=> 3,4-Dihydroxyphenylacetaldehyde + Ammonia + Hydrogen peroxide (R04300, EC 1.4.3.-). Catalysed by tyramine oxidase subunit B: FQV43_07935.
- 5-Oxoproline <=> L-Glutamate. ATP + 5-Oxoproline + 2 H2O <=> ADP + Orthophosphate + L-Glutamate (R00251, EC 3.5.2.9). Catalysed by 5-oxoprolinase (ATP-hydrolysing) subunit A: pxpA (FQV43_00130).
- Propanoate <=> Propanoyl phosphate. ATP + Propanoate <=> ADP + Propanoyl phosphate (R01353, EC 2.7.2.1). Catalysed by acetate kinase: FQV43_00855.
- D-Tagatose 6-phosphate <=> D-Tagatose 1,6-bisphosphate. D-Tagatose 6-phosphate + ATP <=> D-Tagatose 1,6-bisphosphate + ADP (R03236, EC 2.7.1.11). Catalysed by ATP-dependent phosphofructokinase / diphosphate-dependent phosphofructokinase: FQV43_03950.
- myo-Inositol 4-phosphate <=> myo-Inositol. myo-Inositol 4-phosphate + H2O <=> myo-Inositol + Orthophosphate (R01186, EC 3.1.3.25). Catalysed by myo-inositol-1(or 4)-monophosphatase: FQV43_06695.
- Putrescine <=> 4-Aminobutyraldehyde. Putrescine + Oxygen + H2O <=> 4-Aminobutyraldehyde + Ammonia + Hydrogen peroxide (R01151, EC 1.4.3.10). Catalysed by putrescine oxidase: FQV43_08690.
- Creatinine <=> Creatine. Creatinine + H2O <=> Creatine (R01884, EC 3.5.2.10). Catalysed by creatinine amidohydrolase: FQV43_09375.
- Creatinine <=> N-Methylhydantoin. Creatinine + H2O <=> N-Methylhydantoin + Ammonia (R02922, EC 3.5.4.21). Catalysed by cytosine/creatinine deaminase: FQV43_09385; cytosine/creatinine deaminase: FQV43_09370.
- L-Glutamate 5-semialdehyde <=> L-Glutamate. L-Glutamate 5-semialdehyde + NAD+ + H2O <=> L-Glutamate + NADH + H+ (R00245, EC 1.2.1.88). Catalysed by RHH-type transcriptional regulator, proline utilization regulon repressor / proline dehydrogenase / delta 1-pyrroline-5-carboxylate dehydrogenase: FQV43_09475.
- 3'-Phosphoadenylyl sulfate <=> Adenylyl sulfate. 3'-Phosphoadenylyl sulfate + H2O <=> Adenylyl sulfate + Orthophosphate (R00508, EC 3.1.3.7). Catalysed by 3'(2'), 5'-bisphosphate nucleotidase: FQV43_02790; bifunctional oligoribonuclease and PAP phosphatase NrnA: FQV43_06215.
- UDP-L-arabinose <=> UDP-L-arabinofuranose (R09009, EC 5.4.99.9). Catalysed by UDP-galactopyranose mutase: glf.
- Raffinose <=> Melibiose. Raffinose + H2O <=> Melibiose + D-Fructose (R02410, EC 3.2.1.26). Catalysed by beta-fructofuranosidase: FQV43_01695.
- Stachyose <=> D-Gal alpha 1->6D-Gal alpha 1->6D-Glucose. Stachyose + H2O <=> D-Gal alpha 1->6D-Gal alpha 1->6D-Glucose + D-Fructose (R03635, EC 3.2.1.26). Catalysed by beta-fructofuranosidase: FQV43_01695.
- sn-Glycerol 3-phosphate <=> Glycerone phosphate. sn-Glycerol 3-phosphate + NAD+ <=> Glycerone phosphate + NADH + H+ (R00842, EC 1.1.1.94). Catalysed by glycerol-3-phosphate dehydrogenase (NAD(P)+): FQV43_04530.
- sn-Glycerol 3-phosphate <=> Glycerone phosphate. sn-Glycerol 3-phosphate + NADP+ <=> Glycerone phosphate + NADPH + H+ (R00844, EC 1.1.1.94). Catalysed by glycerol-3-phosphate dehydrogenase (NAD(P)+): FQV43_04530.
- sn-Glycerol 3-phosphate <=> Glycerol. ATP + Glycerol <=> ADP + sn-Glycerol 3-phosphate (R00847, EC 2.7.1.30). Catalysed by glycerol kinase: glpK (FQV43_09555).
- sn-Glycerol 3-phosphate <=> Glycerone phosphate. sn-Glycerol 3-phosphate + FAD <=> Glycerone phosphate + FADH2 (R00848, EC 1.1.5.3). Catalysed by glycerol-3-phosphate dehydrogenase: FQV43_09565.
- N-Acetyl-D-glucosamine 6-phosphate <=> D-Glucosamine 6-phosphate. N-Acetyl-D-glucosamine 6-phosphate + H2O <=> D-Glucosamine 6-phosphate + Acetate (R02059, EC 3.5.1.25). Catalysed by N-acetylglucosamine-6-phosphate deacetylase: FQV43_02365.
- Ethanolamine <=> Acetaldehyde. Ethanolamine <=> Acetaldehyde + Ammonia (R00749, EC 4.3.1.7). Catalysed by ethanolamine ammonia-lyase large subunit: FQV43_06575; ethanolamine ammonia-lyase small subunit: FQV43_06570.
- CDP-diacylglycerol <=> Phosphatidylglycerophosphate. CDP-diacylglycerol + sn-Glycerol 3-phosphate <=> CMP + Phosphatidylglycerophosphate (R01801, EC 2.7.8.5). Catalysed by CDP-diacylglycerol---glycerol-3-phosphate 3-phosphatidyltransferase: pgsA (FQV43_06125).
- Cardiolipin <=> Phosphatidylglycerol. 2 Phosphatidylglycerol <=> Cardiolipin + Glycerol (R07390, EC 2.7.8.-). Catalysed by cardiolipin synthase A/B: cls (FQV43_00885).
- D-Glucose 6-phosphate <=> D-Glucose. ATP + D-Glucose <=> ADP + D-Glucose 6-phosphate (R00299, EC 2.7.1.2). Catalysed by glucokinase: FQV43_07010.
- D-Glucose 6-phosphate <=> D-Fructose 6-phosphate (R00771, EC 5.3.1.9). Catalysed by glucose-6-phosphate isomerase: FQV43_02860.
- Glutathione <=> Cys-Gly. Glutathione + H2O <=> Cys-Gly + L-Glutamate (R00494, EC 3.4.19.13). Catalysed by gamma-glutamyltranspeptidase / glutathione hydrolase: ggt (FQV43_01610).
- Cys-Gly <=> Glycine + L-Cysteine. Cys-Gly + H2O <=> L-Cysteine + Glycine (R00899, EC 3.4.11.1, 3.4.11.2). Catalysed by leucyl aminopeptidase: FQV43_07100; aminopeptidase N: pepN (FQV43_01250), pepN (FQV43_08160).
- Glutathione <=> (5-L-Glutamyl)-L-amino acid. Glutathione + L-Amino acid <=> Cys-Gly + (5-L-Glutamyl)-L-amino acid (R01262, EC 2.3.2.2). Catalysed by gamma-glutamyltranspeptidase / glutathione hydrolase: ggt.
- R-S-Glutathione <=> R-S-Cysteinylglycine. R-S-Glutathione + H2O <=> R-S-Cysteinylglycine + L-Glutamate (R03916, EC 2.3.2.2). Catalysed by gamma-glutamyltranspeptidase / glutathione hydrolase: ggt.
- R-S-Cysteinylglycine <=> S-Substituted L-cysteine. R-S-Cysteinylglycine + H2O <=> S-Substituted L-cysteine + Glycine (R04951, EC 3.4.11.1, 3.4.11.2). Catalysed by leucyl aminopeptidase: FQV43_07100; aminopeptidase N: pepN.
- Nitroalkane <=> Nitrite. Ethylnitronate + Oxygen + Reduced FMN <=> Acetaldehyde + Nitrite + FMN + H2O (R00025, EC 1.13.12.16). Catalysed by nitronate monooxygenase: FQV43_03105.
- L-Asparagine <=> L-Aspartate. L-Asparagine + H2O <=> L-Aspartate + Ammonia (R00485, EC 3.5.1.1). Catalysed by L-asparaginase: FQV43_06825.
- L-Asparagine <=> L-Aspartate. ATP + L-Aspartate + L-Glutamine + H2O <=> AMP + Diphosphate + L-Asparagine + L-Glutamate (R00578, EC 6.3.5.4). Catalysed by asparagine synthase (glutamine-hydrolysing): asnB (FQV43_07065).
- ITP <=> IMP. ITP + H2O <=> IMP + Diphosphate (R00720, EC 3.6.1.66). Catalysed by XTP/dITP diphosphohydrolase: rdgB.
- ITP <=> IDP. ATP + IDP <=> ADP + ITP (R00722, EC 2.7.4.6). Catalysed by nucleoside-diphosphate kinase: FQV43_07775.
- Ethanol <=> Acetaldehyde. Ethanol + NADP+ <=> Acetaldehyde + NADPH + H+ (R00746, EC 1.1.1.2). Catalysed by alcohol dehydrogenase (NADP+): FQV43_03935.
- Dolichyl phosphate D-mannose <=> GDP-mannose + Dolichyl phosphate. GDP-mannose + Dolichyl phosphate <=> GDP + Dolichyl phosphate D-mannose (R01009, EC 2.4.1.83). Catalysed by dolichol-phosphate mannosyltransferase: FQV43_05005.
- D-Ribose <=> D-Ribose 5-phosphate. ATP + D-Ribose <=> ADP + D-Ribose 5-phosphate (R01051, EC 2.7.1.15). Catalysed by ribokinase: FQV43_00090.
- O-Acetyl-L-homoserine <=> L-Homocysteine. O-Acetyl-L-homoserine + Hydrogen sulfide <=> L-Homocysteine + Acetate (R01287, EC 2.5.1.49). Catalysed by O-acetylhomoserine (thiol)-lyase: FQV43_00670.
- 5-Methylcytosine <=> Thymine. 5-Methylcytosine + H2O <=> Thymine + Ammonia (R01411, EC 3.5.4.1). Catalysed by cytosine/creatinine deaminase: FQV43_09385; cytosine/creatinine deaminase: FQV43_09370.
- Cob(I)alamin <=> Cobamide coenzyme. ATP + Cob(I)alamin <=> Triphosphate + Cobamide coenzyme (R01492, EC 2.5.1.17). Catalysed by cob(I)alamin adenosyltransferase: FQV43_02550; cob(I)alamin adenosyltransferase: cobO.
- (R)-S-Lactoylglutathione <=> (R)-Lactate. (R)-S-Lactoylglutathione + H2O <=> Glutathione + (R)-Lactate (R01736, EC 3.1.2.6). Catalysed by hydroxyacylglutathione hydrolase: FQV43_05620.
- O-Acetyl-L-homoserine <=> L-Homoserine. Acetyl-CoA + L-Homoserine <=> CoA + O-Acetyl-L-homoserine (R01776, EC 2.3.1.31). Catalysed by homoserine O-acetyltransferase/O-succinyltransferase: FQV43_02030.
- O-Acetyl-L-homoserine <=> L-Homocysteine. O-Acetyl-L-homoserine + Thiosulfate + Thioredoxin + H+ <=> L-Homocysteine + Sulfite + Thioredoxin disulfide + Acetate (R02026). Catalysed by cystathionine gamma-synthase: FQV43_08165; O-acetylhomoserine (thiol)-lyase: FQV43_00670.
- D-Mannitol 1-phosphate <=> D-Fructose 6-phosphate. D-Mannitol 1-phosphate + NAD+ <=> D-Fructose 6-phosphate + NADH + H+ (R00758, EC 1.1.1.17). Catalysed by mannitol-1-phosphate 5-dehydrogenase: FQV43_00975.
- Nicotinamide-beta-riboside <=> Nicotinamide. Nicotinamide-beta-riboside + Orthophosphate <=> Nicotinamide + alpha-D-Ribose 1-phosphate (R02294, EC 2.4.2.1). Catalysed by purine-nucleoside phosphorylase: deoD.
- Nicotinamide D-ribonucleotide <=> NAD+. ATP + Nicotinamide D-ribonucleotide <=> Diphosphate + NAD+ (R00137, EC 2.7.7.18). Catalysed by nicotinate-nucleotide adenylyltransferase: FQV43_07735.
- Nicotinamide D-ribonucleotide <=> Nicotinate D-ribonucleotide. Nicotinamide D-ribonucleotide + H2O <=> Nicotinate D-ribonucleotide + Ammonia (R02322, EC 3.5.1.42). Catalysed by nicotinamide-nucleotide amidase: FQV43_06120.
- Deoxycytidine <=> Deoxyuridine. Deoxycytidine + H2O <=> Deoxyuridine + Ammonia (R02485, EC 3.5.4.5). Catalysed by cytidine deaminase: FQV43_07615.
- Deoxyuridine <=> Uracil. Deoxyuridine + Orthophosphate <=> Uracil + 2-Deoxy-D-ribose 1-phosphate (R02484, EC 2.4.2.4, 2.4.2.1). Catalysed by thymidine phosphorylase: FQV43_07620; purine-nucleoside phosphorylase: deoD.
- Mannitol <=> D-Mannitol 1-phosphate. Protein N(pi)-phospho-L-histidine + Mannitol <=> Protein histidine + D-Mannitol 1-phosphate (R02704, EC 2.7.1.197). Catalysed by mannitol PTS system EIICBA or EIICB component: FQV43_00970.
- beta-D-Fructose 6-phosphate <=> alpha-D-Glucose 6-phosphate. alpha-D-Glucose 6-phosphate <=> beta-D-Fructose 6-phosphate (R02740, EC 5.3.1.9). Catalysed by glucose-6-phosphate isomerase: FQV43_02860.
- 2-Deoxy-D-ribose 5-phosphate <=> D-Glyceraldehyde 3-phosphate. 2-Deoxy-D-ribose 5-phosphate <=> D-Glyceraldehyde 3-phosphate + Acetaldehyde (R01066, EC 4.1.2.4). Catalysed by deoxyribose-phosphate aldolase: FQV43_07625.
- 2-Deoxy-D-ribose 5-phosphate <=> Deoxyribose. 2-Deoxy-D-ribose 5-phosphate + ADP <=> Deoxyribose + ATP (R02750, EC 2.7.1.15). Catalysed by ribokinase: FQV43_00090.
- UDP-N-acetylmuramoyl-L-alanine <=> UDP-N-acetylmuramoyl-L-alanyl-D-glutamate. ATP + UDP-N-acetylmuramoyl-L-alanine + D-Glutamate <=> ADP + Orthophosphate + UDP-N-acetylmuramoyl-L-alanyl-D-glutamate (R02783, EC 6.3.2.9). Catalysed by UDP-N-acetylmuramoylalanine--D-glutamate ligase: FQV43_06900.
- UDP-N-acetylmuramoyl-L-alanyl-gamma-D-glutamyl-L-lysine <=> UDPMurNAc(oyl-L-Ala-D-gamma-Glu-L-Lys-D-Ala-D-Ala). ATP + UDP-N-acetylmuramoyl-L-alanyl-gamma-D-glutamyl-L-lysine + D-Alanyl-D-alanine <=> ADP + Orthophosphate + UDPMurNAc(oyl-L-Ala-D-gamma-Glu-L-Lys-D-Ala-D-Ala) (R04573, EC 6.3.2.10). Catalysed by UDP-N-acetylmuramoyl-tripeptide--D-alanyl-D-alanine ligase: FQV43_06910.
- UDPMurNAc(oyl-L-Ala-D-gamma-Glu-L-Lys-D-Ala-D-Ala) <=> MurAc(oyl-L-Ala-D-gamma-Glu-L-Lys-D-Ala-D-Ala)-diphospho-undecaprenol. UDPMurNAc(oyl-L-Ala-D-gamma-Glu-L-Lys-D-Ala-D-Ala) + di-trans,poly-cis-Undecaprenyl phosphate <=> UMP + MurAc(oyl-L-Ala-D-gamma-Glu-L-Lys-D-Ala-D-Ala)-diphospho-undecaprenol (R05629, EC 2.7.8.13). Catalysed by phospho-N-acetylmuramoyl-pentapeptide-transferase: FQV43_06905.
- MurAc(oyl-L-Ala-D-gamma-Glu-L-Lys-D-Ala-D-Ala)-diphospho-undecaprenol <=> Undecaprenyl-diphospho-N-acetylmuramoyl-(N-acetylglucosamine)-L-alanyl-gamma-D-glutamyl-L-lysyl-D-alanyl-D-alanine. MurAc(oyl-L-Ala-D-gamma-Glu-L-Lys-D-Ala-D-Ala)-diphospho-undecaprenol + UDP-N-acetyl-alpha-D-glucosamine <=> Undecaprenyl-diphospho-N-acetylmuramoyl-(N-acetylglucosamine)-L-alanyl-gamma-D-glutamyl-L-lysyl-D-alanyl-D-alanine + UDP (R05662, EC 2.4.1.227). Catalysed by UDP-N-acetylglucosamine--N-acetylmuramyl-(pentapeptide) pyrophosphoryl-undecaprenol N-acetylglucosamine transferase: murG.
- Undecaprenyl-diphospho-N-acetylmuramoyl-(N-acetylglucosamine)-L-alanyl-gamma-D-glutamyl-L-lysyl-D-alanyl-D-alanine <=> Undecaprenyl-diphospho-N-acetylmuramoyl-(N-acetylglucosamine)-L-alanyl-D-isoglutaminyl-L-lysyl-D-alanyl-D-alanine. ATP + Undecaprenyl-diphospho-N-acetylmuramoyl-(N-acetylglucosamine)-L-alanyl-gamma-D-glutamyl-L-lysyl-D-alanyl-D-alanine + Ammonia <=> ADP + Orthophosphate + Undecaprenyl-diphospho-N-acetylmuramoyl-(N-acetylglucosamine)-L-alanyl-D-isoglutaminyl-L-lysyl-D-alanyl-D-alanine (R05030, EC 6.3.5.13). Catalysed by lipid II isoglutaminyl synthase (glutamine-hydrolysing): FQV43_09470; lipid II isoglutaminyl synthase (glutamine-hydrolysing): FQV43_09465.
- XTP <=> Xanthosine 5'-phosphate. XTP + H2O <=> Xanthosine 5'-phosphate + Diphosphate (R02720, EC 3.6.1.66). Catalysed by XTP/dITP diphosphohydrolase: rdgB.
- Pantetheine <=> Pantetheine 4'-phosphate. ATP + Pantetheine <=> ADP + Pantetheine 4'-phosphate (R02971, EC 2.7.1.33). Catalysed by type I pantothenate kinase: FQV43_03250.
- UDP-N-acetylmuramoyl-L-alanine <=> UDP-N-acetylmuramate. ATP + UDP-N-acetylmuramate + L-Alanine <=> ADP + Orthophosphate + UDP-N-acetylmuramoyl-L-alanine (R03193, EC 6.3.2.8). Catalysed by UDP-N-acetylmuramate--alanine ligase: FQV43_06885.
- O-Acetyl-L-homoserine <=> L-Cystathionine. O-Acetyl-L-homoserine + L-Cysteine <=> L-Cystathionine + Acetate (R03217, EC 2.5.1.48). Catalysed by cystathionine gamma-synthase: FQV43_08165.
- Carbamate <=> Carbamoyl phosphate. ATP + Carbamate <=> ADP + Carbamoyl phosphate (R01395, EC 6.3.5.5). Catalysed by carbamoyl-phosphate synthase large subunit: carB; carbamoyl-phosphate synthase small subunit: carA.
- D-Allose 6-phosphate <=> D-Allulose 6-phosphate (R09030, EC 5.3.1.6). Catalysed by ribose 5-phosphate isomerase B: FQV43_08150.
- L-Selenocysteine <=> L-Alanine + Hydrogen selenide. L-Selenocysteine + Reduced acceptor <=> Hydrogen selenide + L-Alanine + Acceptor (R03599, EC 4.4.1.16). Catalysed by cysteine desulfurase / selenocysteine lyase: FQV43_05295.
- Glutaminyl-tRNA <=> L-Glutamyl-tRNA(Gln). Glutaminyl-tRNA + L-Glutamate + Orthophosphate + ADP <=> L-Glutamyl-tRNA(Gln) + L-Glutamine + ATP + H2O (R03905, EC 6.3.5.7). Catalysed by aspartyl-tRNA(Asn)/glutamyl-tRNA(Gln) amidotransferase subunit A: gatA (FQV43_03925); aspartyl-tRNA(Asn)/glutamyl-tRNA(Gln) amidotransferase subunit B: gatB (FQV43_03960); aspartyl-tRNA(Asn)/glutamyl-tRNA(Gln) amidotransferase subunit C: gatC (FQV43_03920).
- 3-Hydroxyisovaleryl-CoA <=> 3-Methylcrotonyl-CoA. 3-Hydroxyisovaleryl-CoA <=> 3-Methylcrotonyl-CoA + H2O (R04137, EC 4.2.1.17). Catalysed by enoyl-CoA hydratase: FQV43_00225.
- (2S,3S)-3-Hydroxy-2-methylbutanoyl-CoA <=> 2-Methylbut-2-enoyl-CoA. (2S,3S)-3-Hydroxy-2-methylbutanoyl-CoA <=> 2-Methylbut-2-enoyl-CoA + H2O (R04204, EC 4.2.1.17). Catalysed by enoyl-CoA hydratase: FQV43_00225.
- L-Selenocysteine <=> L-Selenocystathionine. O-Phosphorylhomoserine + L-Selenocysteine <=> L-Selenocystathionine + Orthophosphate (R04944, EC 2.5.1.48). Catalysed by cystathionine gamma-synthase: FQV43_08165.
- L-Selenocystathionine <=> Selenohomocysteine. L-Selenocystathionine + H2O <=> Selenohomocysteine + Ammonia + Pyruvate (R04941, EC 4.4.1.13). Catalysed by cysteine-S-conjugate beta-lyase: FQV43_07550.
- Selenohomocysteine <=> L-Selenomethionine. Selenohomocysteine + 5-Methyltetrahydropteroyltri-L-glutamate <=> L-Selenomethionine + Tetrahydropteroyltri-L-glutamate (R09365, EC 2.1.1.13). Catalysed by 5-methyltetrahydrofolate--homocysteine methyltransferase: metH.
- L-Selenomethionine <=> Selenomethionyl-tRNA(Met). ATP + L-Selenomethionine + tRNA(Met) <=> AMP + Diphosphate + Selenomethionyl-tRNA(Met) (R04773, EC 6.1.1.10). Catalysed by methionyl-tRNA synthetase: FQV43_03030.
- L-Selenocysteine <=> L-Selenocystathionine. O-Succinyl-L-homoserine + L-Selenocysteine <=> L-Selenocystathionine + Succinate (R04946, EC 2.5.1.48). Catalysed by cystathionine gamma-synthase: FQV43_08165.
- Cobalt-precorrin 3 <=> Cobalt-precorrin 4. Cobalt-precorrin 3 + S-Adenosyl-L-methionine <=> Cobalt-precorrin 4 + S-Adenosyl-L-homocysteine (R05809, EC 2.1.1.131). Catalysed by precorrin-2 C20-methyltransferase / precorrin-3B C17-methyltransferase: cobJ.
- (S)-2-Aminobutanoate <=> 2-Oxobutanoate. (S)-2-Aminobutanoate + 2-Oxoglutarate <=> 2-Oxobutanoate + L-Glutamate (R10991, EC 2.6.1.42). Catalysed by branched-chain amino acid aminotransferase: FQV43_07095.
- 2-Aminoethylphosphonate <=> Phosphonoacetaldehyde. 2-Aminoethylphosphonate + Oxygen + H2O <=> Phosphonoacetaldehyde + Ammonia + Hydrogen peroxide (R13389, EC 1.5.3.27). Catalysed by 2-(methylaminoethyl)phosphonate oxidase: FQV43_06610.

Other genes on the map
- atpB (FQV43_03780): F0F1 ATP synthase subunit A [K02108]
- FQV43_03790: F0F1 ATP synthase subunit B [K02109]
- atpE (FQV43_03785): ATP synthase F0 subunit C [K02110]
- FQV43_03800: F0F1 ATP synthase subunit alpha [K02111; EC 7.1.2.2, 7.2.2.1]
- atpD (FQV43_03810): F0F1 ATP synthase subunit beta [K02112; EC 7.1.2.2, 7.2.2.1]
- FQV43_03795: F0F1 ATP synthase subunit delta [K02113]
- FQV43_03815: F0F1 ATP synthase subunit epsilon [K02114]
- FQV43_03805: F0F1 ATP synthase subunit gamma [K02115]
- ctaD (FQV43_08075): cytochrome c oxidase subunit I [K02274; EC 7.1.1.9]
- FQV43_07060: cytochrome c oxidase subunit II [K02275; EC 7.1.1.9]
- FQV43_07050: heme-copper oxidase subunit III [K02276; EC 7.1.1.9]
- nagB (FQV43_01750): glucosamine-6-phosphate deaminase [K02564; EC 3.5.99.6]
- FQV43_06920: penicillin-binding protein 2 [K03587; EC 3.4.16.4]
- FQV43_04975: NAD(P)/FAD-dependent oxidoreductase [K03885; EC 1.6.5.9]
- FQV43_07045: c-type cytochrome [K03889; EC 7.1.1.8]
- FQV43_07040: Rieske 2Fe-2S domain-containing protein [K03890; EC 7.1.1.8]
- FQV43_07035: cytochrome bc complex cytochrome b subunit [K03891; EC 7.1.1.8]
- FQV43_00200: penicillin-binding protein 2 [K05364]
- FQV43_02065: D-alanyl-D-alanine carboxypeptidase [K07258; EC 3.4.16.4]
- dacB (FQV43_01410): D-alanyl-D-alanine carboxypeptidase/D-alanyl-D-alanine-endopeptidase [K07259; EC 3.4.16.4, 3.4.21.-]
- FQV43_01240: alpha/beta fold hydrolase [K12437]
- FQV43_00380: hypothetical protein [K13686; EC 2.4.2.46]
- FQV43_02330: acyl-CoA desaturase [K22769; EC 1.14.19.-]
- FQV43_02325: iron-sulfur cluster-binding domain-containing protein [K22770]
- FQV43_07055: cytochrome-c oxidase [K27109; EC 7.1.1.9]
- FQV43_02220: LytR family transcriptional regulator [K27775]

Modules complete in this genome
- Serine biosynthesis, glycerate-3P => serine (M00020)
- Cysteine biosynthesis, serine => cysteine (M00021)
- Tryptophan biosynthesis, chorismate => tryptophan (M00023)
- Tetrahydrofolate biosynthesis, GTP => THF (M00126)
- Histidine biosynthesis, PRPP => histidine (M00026)
- Ornithine biosynthesis, glutamate => ornithine (M00028)
- De novo purine biosynthesis, PRPP + glutamine => IMP (M00048)
- Adenine ribonucleotide biosynthesis, IMP => ADP,ATP (M00049)
- Guanine ribonucleotide biosynthesis, IMP => GDP,GTP (M00050)
- Pyrimidine ribonucleotide biosynthesis, UMP => UDP/UTP,CDP/CTP (M00052)
- Deoxyribonucleotide biosynthesis, ADP/GDP/CDP/UDP => dATP/dGTP/dCTP/dUTP (M00053)
- beta-Oxidation, acyl-CoA synthesis (M00086)
- C1-unit interconversion, prokaryotes (M00140)
- Citrate cycle, first carbon oxidation, oxaloacetate => 2-oxoglutarate (M00010)
- Citrate cycle, second carbon oxidation, 2-oxoglutarate => oxaloacetate (M00011)
- Pentose phosphate pathway (Pentose phosphate cycle) (M00004)
- PRPP biosynthesis, ribose-5P => PRPP (M00005)
- Pentose phosphate pathway, oxidative phase, glucose-6P => ribulose-5P (M00006)
- Pentose phosphate pathway, non-oxidative phase, fructose-6P => ribose-5P (M00007)
- Citrate cycle (TCA cycle, Krebs cycle) (M00009)
- Proline biosynthesis, glutamate => proline (M00015)
- Lysine biosynthesis, succinyl-DAP pathway, aspartate => lysine (M00016)
- Methionine biosynthesis, aspartate => homoserine => methionine (M00017)
- Threonine biosynthesis, aspartate => homoserine => threonine (M00018)
- Coenzyme A biosynthesis, pantothenate => CoA (M00120)
- Cobalamin biosynthesis, cobyrinate a,c-diamide => cobalamin (M00122)
- Biotin biosynthesis, pimeloyl-ACP/CoA => biotin (M00123)
- Propanoyl-CoA metabolism, propanoyl-CoA => succinyl-CoA (M00741)
- Cytochrome bc1 complex respiratory unit (M00151)
- Cytochrome c oxidase, prokaryotes (M00155)
- UDP-Glc biosynthesis, Glc => UDP-Glc (M00549)
- Glycine cleavage system (M00621)
- F-type ATPase, prokaryotes and chloroplasts (M00157)
- Biotin biosynthesis, BioW pathway, pimelate => pimeloyl-CoA => biotin (M00577)
- Phosphate acetyltransferase-acetate kinase pathway, acetyl-CoA => acetate (M00579)
- Leucine biosynthesis, 2-oxoisovalerate => 2-oxoisocaproate (M00432)
- Fatty acid biosynthesis, elongation (M00083)
- Pyruvate oxidation, pyruvate => acetyl-CoA (M00307)
- Arginine biosynthesis, ornithine => arginine (M00844)
- dTDP-L-Rha biosynthesis, Glc-1P => dTDP-L-Rha (M00793)
- Proline degradation, proline => glutamate (M00970)
- Heme biosynthesis, bacteria, glutamyl-tRNA => coproporphyrin III => heme (M00926)
- UDP-GlcNAc biosynthesis, prokaryotes, Fru-6P => UDP-GlcNAc (M00909)
- UDP-MurNAc biosynthesis, Fru-6P => UDP-MurNAc (M00995)
- UDP-Galf biosynthesis, UDP-Glc => UDP-Galf (M01004)
- GDP-Man biosynthesis, Fru-6P => GDP-Man (M01000)

Related pathways
- Glycolysis / Gluconeogenesis; Citrate cycle (TCA cycle); Pentose phosphate pathway; Pentose and glucuronate interconversions; Fructose and mannose metabolism; Galactose metabolism; Ascorbate and aldarate metabolism; Fatty acid biosynthesis; Fatty acid degradation; Ubiquinone and other terpenoid-quinone biosynthesis; Oxidative phosphorylation; Arginine biosynthesis; Purine metabolism; Pyrimidine metabolism; Alanine, aspartate and glutamate metabolism; Glycine, serine and threonine metabolism; Monobactam biosynthesis; Cysteine and methionine metabolism; Valine, leucine and isoleucine degradation; Valine, leucine and isoleucine biosynthesis; Lysine biosynthesis; Lysine degradation; Arginine and proline metabolism; Carbapenem biosynthesis; Histidine metabolism; Tyrosine metabolism; Phenylalanine metabolism; Benzoate degradation; Tryptophan metabolism; Phenylalanine, tyrosine and tryptophan biosynthesis; Novobiocin biosynthesis; beta-Alanine metabolism; Taurine and hypotaurine metabolism; Selenocompound metabolism; Cyanoamino acid metabolism; D-Amino acid metabolism; Glutathione metabolism; Starch and sucrose metabolism; Other types of O-glycan biosynthesis; Mannose type O-glycan biosynthesis; Amino sugar and nucleotide sugar metabolism; Streptomycin biosynthesis; Polyketide sugar unit biosynthesis; Acarbose and validamycin biosynthesis; O-Antigen nucleotide sugar biosynthesis; Exopolysaccharide biosynthesis; Peptidoglycan biosynthesis; Teichoic acid biosynthesis; Glycerolipid metabolism; Inositol phosphate metabolism; Glycerophospholipid metabolism; Pyruvate metabolism; Aminobenzoate degradation; Glyoxylate and dicarboxylate metabolism; Propanoate metabolism; Styrene degradation; Butanoate metabolism; C5-Branched dibasic acid metabolism; One carbon pool by folate; Methane metabolism; Carbon fixation by Calvin cycle; Other carbon fixation pathways; Thiamine metabolism; Riboflavin metabolism; Vitamin B6 metabolism; Nicotinate and nicotinamide metabolism; Pantothenate and CoA biosynthesis; Biotin metabolism; Lipoic acid metabolism; Folate biosynthesis; Porphyrin metabolism; Terpenoid backbone biosynthesis; Pinene, camphor and geraniol degradation; Nitrogen metabolism; Sulfur metabolism; Biosynthesis of unsaturated fatty acids
